cleanWorkspace (franciscozorrilla/Chalmers-iGEM2018): Exchange reaction
Organism: an organism or community that the file does not name
11 reactions.
The model file names no subsystems; reactions are grouped by the subsystem or pathway that their identifiers have in BiGG, VMH, KEGG or MetaCyc, so a group may be only a fragment of its pathway.

Boundary reactions, system, enters the system: Acetate; Ammonium; Phosphate; Hydrogen sulfide; H2; carbon dioxide.
Boundary reactions, system, both ways: water.
Boundary reactions, system, leaves the system: biomass M.si; Methane.
Boundary reactions, system, closed by default: Methanol; Ethanol.